One subsystem of blankName (saracardoso/Metabolic_Models), a genome-scale metabolic model of Homo sapiens: 25 reactions and 19 genes.

1. MAR00010, EC 3.1.1.23
   1-acylglycerol-VLDL pool + H2O → glycerol + fatty acid-VLDL pool  (cytosol)
   Genes: MGLL or ABHD12 or ABHD6 Closed in the default model.

2. MAR00011
   0.5 fatty acid-chylomicron pool + 0.5 fatty acid-VLDL pool → fatty acid-uptake pool  (extracellular) Closed in the default model.

3. MAR00012
   fatty acid-uptake pool → 0.0001 (10Z)-heptadecenoic acid + 0.0001 (11Z,14Z)-eicosadienoic acid + 0.0001 (11Z,14Z,17Z)-eicosatrienoic acid + 0.0001 (13Z)-eicosenoic acid + 0.0001 (13Z)-octadecenoic acid + 0.0001 (13Z,16Z)-docosadienoic acid + 0.0001 (4Z,7Z,10Z,13Z,16Z)-DPA + 0.0001 (6Z,9Z)-octadecadienoic acid + 0.0001 (6Z,9Z,12Z,15Z,18Z)-TPA + 0.0001 (6Z,9Z,12Z,15Z,18Z,21Z)-THA + 0.0001 (7Z)-octadecenoic acid + 0.0001 (7Z)-tetradecenoic acid + 0.0001 (9E)-tetradecenoic acid + 0.0001 (9Z,12Z,15Z,18Z)-TTA + 0.0001 (9Z,12Z,15Z,18Z,21Z)-TPA + 0.0001 10,13,16,19-docosatetraenoic acid + 0.0001 10,13,16-docosatriynoic acid + 0.0001 12,15,18,21-tetracosatetraenoic acid + 0.0001 13,16,19-docosatrienoic acid + 0.0001 7-palmitoleic acid + 0.0001 8,11-eicosadienoic acid + 0.0001 9-eicosenoic acid + 0.0001 9-heptadecylenic acid + 0.0001 adrenic acid + 0.0082 arachidonate + 0.0001 behenic acid + 0.0001 cerotic acid + 0.0001 cis-cetoleic acid + 0.0001 cis-erucic acid + 0.0001 cis-gondoic acid + 0.0001 cis-vaccenic acid + 0.0041 DHA + 0.002 dihomo-gamma-linolenate + 0.0001 DPA + 0.0001 eicosanoate + 0.0001 elaidate + 0.001 EPA + 0.0001 gamma-linolenate + 0.0001 henicosanoic acid + 0.0001 lauric acid + 0.0001 lignocerate + 0.1535 linoleate + 0.0092 linolenate + 0.0001 margaric acid + 0.0001 mead acid + 0.0338 myristic acid + 0.0001 nervonic acid + 0.0001 nonadecylic acid + 0.3837 oleate + 0.0001 omega-3-arachidonic acid + 0.3015 palmitate + 0.0522 palmitolate + 0.0001 pentadecylic acid + 0.0001 physeteric acid + 0.046 stearate + 0.0001 stearidonic acid + 0.0001 tricosanoic acid + 0.0001 tridecylic acid + 0.0001 ximenic acid  (extracellular) Closed in the default model.

4. MAR00013, EC 3.1.1.34
   HDL → 20 cholesterol + 160 cholesterol-ester pool + HDL remnant  (extracellular)
   Genes: LPL Closed in the default model.

5. MAR00014, EC 3.1.1.34
   LDL → 680 cholesterol + 1515 cholesterol-ester pool + LDL remnant  (extracellular)
   Genes: LPL

6. MAR00477
   2 bile-PC pool + PC-LD pool + PE-LD pool → phospholipids extracellular pool  (extracellular) Closed in the default model.

7. MAR01185
   4(R)-hydroxy-dodec-(6Z)-enoate + CoA → (2E)-dodecenoyl-CoA + H+ + O2  (mitochondria)

8. MAR01227
   4(S)-hydroxy-dodec-(6Z)-enoate + CoA → (2E)-dodecenoyl-CoA + H+ + O2  (mitochondria)

9. MAR05233
   HDL remnant → 2 apoA1 + 30 H+ + 90 PC-LD pool + 25 PE-LD pool + 30 PS-LD pool + 75 SM pool  (lysosome) Closed in the default model.

10. MAR05234
   2 apoA1 + 20 cholesterol + 160 cholesterol-ester pool + 30 H+ + 90 PC-LD pool + 25 PE-LD pool + 30 PS-LD pool + 75 SM pool → HDL  (endoplasmic reticulum)

11. MAR05238
   LDL remnant → 25 2-lysolecithin pool + apoB100 + 110 CDP-diacylglycerol-LD-PI pool + 220 H+ + 425 PC-LD pool + 30 PE-LD pool + 160 SM pool  (lysosome)

12. MAR05239
   25 2-lysolecithin pool + apoB100 + 110 CDP-diacylglycerol-LD-PI pool + 680 cholesterol + 1515 cholesterol-ester pool + 220 H+ + 425 PC-LD pool + 30 PE-LD pool + 160 SM pool → LDL  (endoplasmic reticulum) Closed in the default model.

13. MAR05243
   VLDL remnant → 165 2-lysolecithin pool + apoB100 + 7 apoE + 500 cholesterol + 1645 cholesterol-ester pool + H+ + 2165 PC-LD pool + 185 PE-LD pool + PI pool + 755 SM pool  (lysosome)

14. cholesterol-ester pool formation and breakdown
   cholesterol-ester pool ⇌ 0.0004 cholesterol-ester-10,13,16,19-docosa + 0.0004 cholesterol-ester-10,13,16-docosa + 0.0004 cholesterol-ester-10-hepta + 0.0004 cholesterol-ester-11,14,17-eico + 0.0004 cholesterol-ester-11,14-eicosa + 0.0004 cholesterol-ester-11-docose + 0.0004 cholesterol-ester-11-eico + 0.0004 cholesterol-ester-12,15,18,21-tetracosa + 0.0004 cholesterol-ester-13,16,19-doco + 0.0004 cholesterol-ester-13,16-docosa + 0.0004 cholesterol-ester-13-docose + 0.0004 cholesterol-ester-13-eicose + 0.0004 cholesterol-ester-13-octade + 0.0004 cholesterol-ester-15-tetra + 0.0278 cholesterol-ester-4,7,10,13,16,19-doco + 0.0038 cholesterol-ester-4,7,10,13,16-docosa + 0.0116 cholesterol-ester-5,8,11,14,17-eico + 0.0004 cholesterol-ester-5,8,11-eico + 0.0004 cholesterol-ester-5-tetra + 0.0004 cholesterol-ester-6,9,12,15,18,21-tetra + 0.0004 cholesterol-ester-6,9,12,15,18-tetraco + 0.0025 cholesterol-ester-6,9,12,15-octa + 0.0004 cholesterol-ester-6,9-octa + 0.0059 cholesterol-ester-7,10,13,16,19-docosa + 0.0014 cholesterol-ester-7,10,13,16-docosa + 0.0004 cholesterol-ester-7-hexa + 0.0004 cholesterol-ester-7-octade + 0.0004 cholesterol-ester-7-tetrade + 0.0115 cholesterol-ester-8,11,14,17-eico + 0.0004 cholesterol-ester-8,11-eico + 0.0004 cholesterol-ester-9,12,15,18,21-tetra + 0.0004 cholesterol-ester-9,12,15,18-tetraco + 0.0004 cholesterol-ester-9-eicose + 0.0004 cholesterol-ester-9-heptade + 0.0004 cholesterol-ester-9-octa + 0.0004 cholesterol-ester-9-tetrade + 0.1083 cholesterol-ester-arach + 0.025 cholesterol-ester-cis-vac + 0.0215 cholesterol-ester-dihomo-gamma + 0.0004 cholesterol-ester-docosa + 0.0004 cholesterol-ester-eico + 0.0029 cholesterol-ester-gamma-lin + 0.0004 cholesterol-ester-heneico + 0.0004 cholesterol-ester-hepta + 0.0004 cholesterol-ester-hexacosa + 0.0004 cholesterol-ester-hexecose + 0.0004 cholesterol-ester-laur + 0.1915 cholesterol-ester-lin + 0.0084 cholesterol-ester-linolen + 0.0133 cholesterol-ester-myrist + 0.0004 cholesterol-ester-nanode + 0.1545 cholesterol-ester-ol + 0.222 cholesterol-ester-palm + 0.0219 cholesterol-ester-palmn + 0.0004 cholesterol-ester-penta + 0.1498 cholesterol-ester-stea + 0.0004 cholesterol-ester-tetraco + 0.0004 cholesterol-ester-trico + 0.0004 cholesterol-ester-tridec  (lysosome)

15. MAR05244
   165 2-lysolecithin pool + apoB100 + 7 apoE + 500 cholesterol + 1645 cholesterol-ester pool + H+ + 2165 PC-LD pool + 185 PE-LD pool + PI pool + 755 SM pool + 10385 TAG-VLDL pool → VLDL  (endoplasmic reticulum) Closed in the default model.

16. MAR05247
   chylomicron remnant → 2-lysolecithin pool + apoB48 + apoE + 2 cholesterol + 3 cholesterol-ester pool + 2 H+ + PC-LD pool + PE-LD pool + PI pool + PS-LD pool + SM pool + 90 TAG-chylomicron pool  (lysosome)

17. MAR09022
   TAG-extraction → 0.5 TAG-chylomicron pool + 0.5 TAG-VLDL pool  (extracellular)

18. 1-acylglycerol-3-phosphate pool formation and breakdown
   1-acylglycerol-3P pool ⇌ 0.0004 1-acylglycerol-3P-10,13,16,19-doco + 0.0004 1-acylglycerol-3P-10,13,16-docosa + 0.0004 1-acylglycerol-3P-10-heptade + 0.0004 1-acylglycerol-3P-11,14,17-eico + 0.0004 1-acylglycerol-3P-11,14-eicosa + 0.0004 1-acylglycerol-3P-11-docose + 0.0004 1-acylglycerol-3P-11-eico + 0.0004 1-acylglycerol-3P-12,15,18,21-tetra + 0.0004 1-acylglycerol-3P-13,16,19-doco + 0.0004 1-acylglycerol-3P-13,16-docosa + 0.0004 1-acylglycerol-3P-13-docose + 0.0004 1-acylglycerol-3P-13-eicose + 0.0004 1-acylglycerol-3P-13-octade + 0.0004 1-acylglycerol-3P-15-tetra + 0.0278 1-acylglycerol-3P-4,7,10,13,16,19-doco + 0.0038 1-acylglycerol-3P-4,7,10,13,16-docosa + 0.0116 1-acylglycerol-3P-5,8,11,14,17-eico + 0.0004 1-acylglycerol-3P-5,8,11-eico + 0.0004 1-acylglycerol-3P-5-tetrade + 0.0004 1-acylglycerol-3P-6,9,12,15,18,21-tetra + 0.0004 1-acylglycerol-3P-6,9,12,15,18-tetraco + 0.0025 1-acylglycerol-3P-6,9,12,15-octa + 0.0004 1-acylglycerol-3P-6,9-octa + 0.0059 1-acylglycerol-3P-7,10,13,16,19-docosa + 0.0014 1-acylglycerol-3P-7,10,13,16-docosa + 0.0004 1-acylglycerol-3P-7-hexade + 0.0004 1-acylglycerol-3P-7-octade + 0.0004 1-acylglycerol-3P-7-tetrade + 0.0115 1-acylglycerol-3P-8,11,14,17-eico + 0.0004 1-acylglycerol-3P-8,11-eico + 0.0004 1-acylglycerol-3P-9,12,15,18,21-tetra + 0.0004 1-acylglycerol-3P-9,12,15,18-tetraco + 0.0004 1-acylglycerol-3P-9-eicose + 0.0004 1-acylglycerol-3P-9-heptade + 0.0004 1-acylglycerol-3P-9-octade + 0.0004 1-acylglycerol-3P-9-tetrade + 0.1083 1-acylglycerol-3P-arach + 0.025 1-acylglycerol-3P-cis-vac + 0.0215 1-acylglycerol-3P-dihomo-gamma + 0.0004 1-acylglycerol-3P-docosa + 0.0004 1-acylglycerol-3P-eico + 0.0029 1-acylglycerol-3P-gamma-lin + 0.0004 1-acylglycerol-3P-heneico + 0.0004 1-acylglycerol-3P-heptade + 0.0004 1-acylglycerol-3P-hexacosa + 0.0004 1-acylglycerol-3P-hexecose + 0.0004 1-acylglycerol-3P-laur + 0.1915 1-acylglycerol-3P-lin + 0.0084 1-acylglycerol-3P-linolen + 0.0133 1-acylglycerol-3P-myrist + 0.0004 1-acylglycerol-3P-nanode + 0.1545 1-acylglycerol-3P-ol + 0.222 1-acylglycerol-3P-palm + 0.0219 1-acylglycerol-3P-palmn + 0.0004 1-acylglycerol-3P-pentade + 0.1498 1-acylglycerol-3P-stea + 0.0004 1-acylglycerol-3P-tetraco + 0.0004 1-acylglycerol-3P-trico + 0.0004 1-acylglycerol-3P-tridec  (cytosol)

19. MAR00561
   0.0001 1-acylglycerol-3P-10,13,16,19-doco + 0.0001 1-acylglycerol-3P-10,13,16-docosa + 0.0001 1-acylglycerol-3P-10-heptade + 0.0001 1-acylglycerol-3P-11,14,17-eico + 0.0001 1-acylglycerol-3P-11,14-eicosa + 0.0001 1-acylglycerol-3P-11-docose + 0.0001 1-acylglycerol-3P-11-eico + 0.0001 1-acylglycerol-3P-12,15,18,21-tetra + 0.0001 1-acylglycerol-3P-13,16,19-doco + 0.0001 1-acylglycerol-3P-13,16-docosa + 0.0001 1-acylglycerol-3P-13-docose + 0.0001 1-acylglycerol-3P-13-eicose + 0.0001 1-acylglycerol-3P-13-octade + 0.0001 1-acylglycerol-3P-15-tetra + 0.0081 1-acylglycerol-3P-4,7,10,13,16,19-doco + 0.0016 1-acylglycerol-3P-4,7,10,13,16-docosa + 0.0003 1-acylglycerol-3P-5,8,11,14,17-eico + 0.0001 1-acylglycerol-3P-5,8,11-eico + 0.0001 1-acylglycerol-3P-5-tetrade + 0.0001 1-acylglycerol-3P-6,9,12,15,18,21-tetra + 0.0001 1-acylglycerol-3P-6,9,12,15,18-tetraco + 0.0025 1-acylglycerol-3P-6,9,12,15-octa + 0.0001 1-acylglycerol-3P-6,9-octa + 0.0018 1-acylglycerol-3P-7,10,13,16,19-docosa + 0.0032 1-acylglycerol-3P-7,10,13,16-docosa + 0.0229 1-acylglycerol-3P-7-hexade + 0.0001 1-acylglycerol-3P-7-octade + 0.0001 1-acylglycerol-3P-7-tetrade + 0.0001 1-acylglycerol-3P-8,11,14,17-eico + 0.0001 1-acylglycerol-3P-8,11-eico + 0.0001 1-acylglycerol-3P-9,12,15,18,21-tetra + 0.0001 1-acylglycerol-3P-9,12,15,18-tetraco + 0.0001 1-acylglycerol-3P-9-eicose + 0.0001 1-acylglycerol-3P-9-heptade + 0.0001 1-acylglycerol-3P-9-octade + 0.0001 1-acylglycerol-3P-9-tetrade + 0.0521 1-acylglycerol-3P-arach + 0.0217 1-acylglycerol-3P-cis-vac + 0.0023 1-acylglycerol-3P-dihomo-gamma + 0.0001 1-acylglycerol-3P-docosa + 0.0001 1-acylglycerol-3P-eico + 0.003 1-acylglycerol-3P-gamma-lin + 0.0001 1-acylglycerol-3P-heneico + 0.0001 1-acylglycerol-3P-heptade + 0.0001 1-acylglycerol-3P-hexacosa + 0.0001 1-acylglycerol-3P-hexecose + 0.0001 1-acylglycerol-3P-laur + 0.281 1-acylglycerol-3P-lin + 0.0119 1-acylglycerol-3P-linolen + 0.0024 1-acylglycerol-3P-myrist + 0.0001 1-acylglycerol-3P-nanode + 0.4226 1-acylglycerol-3P-ol + 0.12 1-acylglycerol-3P-palm + 0.0001 1-acylglycerol-3P-palmn + 0.0001 1-acylglycerol-3P-pentade + 0.0384 1-acylglycerol-3P-stea + 0.0001 1-acylglycerol-3P-tetraco + 0.0001 1-acylglycerol-3P-trico + 0.0001 1-acylglycerol-3P-tridec → 1-acylglycerol-3P-bile-PC pool  (cytosol)
   Evidence: PMID 3111757

20. acyl-CoA pool formation and breakdown
   acyl-CoA pool → 0.0004 (10Z)-heptadecenoyl-CoA + 0.0004 (11Z)-docosenoyl-CoA + 0.0004 (11Z)-eicosenoyl-CoA + 0.0004 (11Z,14Z)-eicosadienoyl-CoA + 0.0004 (11Z,14Z,17Z)-eicosatrienoyl-CoA + 0.0004 (13Z)-docosenoyl-CoA + 0.0004 (13Z)-eicosenoyl-CoA + 0.0004 (13Z)-octadecenoyl-CoA + 0.0004 (13Z,16Z)-docosadienoyl-CoA + 0.0004 (15Z)-tetracosenoyl-CoA + 0.0038 (4Z,7Z,10Z,13Z,16Z)-docosapentaenoyl-CoA + 0.0278 (4Z,7Z,10Z,13Z,16Z,19Z)-docosahexaenoyl-CoA + 0.0004 (5Z,8Z,11Z)-eicosatrienoyl-CoA + 0.0116 (5Z,8Z,11Z,14Z,17Z)-eicosapentaenoyl-CoA + 0.0004 (6Z,9Z)-octadecadienoyl-CoA + 0.0025 (6Z,9Z,12Z,15Z)-octadecatetraenoyl-CoA + 0.0004 (6Z,9Z,12Z,15Z,18Z)-tetracosapentaenoyl-CoA + 0.0004 (6Z,9Z,12Z,15Z,18Z,21Z)-tetracosahexaenoyl-CoA + 0.0004 (7Z)-octadecenoyl-CoA + 0.0004 (7Z)-tetradecenoyl-CoA + 0.0014 (7Z,10Z,13Z,16Z)-docosatetraenoyl-CoA + 0.0059 (7Z,10Z,13Z,16Z,19Z)-docosapentaenoyl-CoA + 0.0004 (8Z,11Z)-eicosadienoyl-CoA + 0.0115 (8Z,11Z,14Z,17Z)-eicosatetraenoyl-CoA + 0.0004 (9E)-octadecenoyl-CoA + 0.0004 (9E)-tetradecenoyl-CoA + 0.0004 (9Z,12Z,15Z,18Z)-tetracosatetraenoyl-CoA + 0.0004 (9Z,12Z,15Z,18Z,21Z)-tetracosapentaenoyl-CoA + 0.0004 10,13,16,19-docosatetraenoyl-CoA + 0.0004 10,13,16-docosatrienoyl-CoA + 0.0004 12,15,18,21-tetracosatetraenoyl-CoA + 0.0004 13,16,19-docosatrienoyl-CoA + 0.0004 5-tetradecenoyl-CoA + 0.0004 7-hexadecenoyl-CoA + 0.0004 9-eicosenoyl-CoA + 0.0004 9-heptadecenoyl-CoA + 0.1083 arachidonyl-CoA + 0.025 cis-vaccenoyl-CoA + 0.0215 dihomo-gamma-linolenoyl-CoA + 0.0004 docosanoyl-CoA + 0.0004 eicosanoyl-CoA + 0.0029 gamma-linolenoyl-CoA + 0.0004 heneicosanoyl-CoA + 0.0004 heptadecanoyl-CoA + 0.0004 hexacosanoyl-CoA + 0.0004 hexacosenoyl-CoA + 0.0004 lauroyl-CoA + 0.0084 linolenoyl-CoA + 0.1915 linoleoyl-CoA + 0.0133 myristoyl-CoA + 0.0004 nonadecanoyl-CoA + 0.1545 oleoyl-CoA + 0.0219 palmitoleoyl-CoA + 0.222 palmitoyl-CoA + 0.0004 pentadecanoyl-CoA + 0.1498 stearoyl-CoA + 0.0004 tetracosanoyl-CoA + 0.0004 tricosanoyl-CoA + 0.0004 tridecanoyl-CoA  (cytosol) Closed in the default model.

21. MAR00553
   0.0001 (10Z)-heptadecenoyl-CoA + 0.0001 (11Z)-docosenoyl-CoA + 0.0001 (11Z)-eicosenoyl-CoA + 0.0001 (11Z,14Z)-eicosadienoyl-CoA + 0.0001 (11Z,14Z,17Z)-eicosatrienoyl-CoA + 0.0001 (13Z)-docosenoyl-CoA + 0.0001 (13Z)-eicosenoyl-CoA + 0.0001 (13Z)-octadecenoyl-CoA + 0.0001 (13Z,16Z)-docosadienoyl-CoA + 0.0001 (15Z)-tetracosenoyl-CoA + 0.0016 (4Z,7Z,10Z,13Z,16Z)-docosapentaenoyl-CoA + 0.0081 (4Z,7Z,10Z,13Z,16Z,19Z)-docosahexaenoyl-CoA + 0.0001 (5Z,8Z,11Z)-eicosatrienoyl-CoA + 0.0003 (5Z,8Z,11Z,14Z,17Z)-eicosapentaenoyl-CoA + 0.0001 (6Z,9Z)-octadecadienoyl-CoA + 0.0025 (6Z,9Z,12Z,15Z)-octadecatetraenoyl-CoA + 0.0001 (6Z,9Z,12Z,15Z,18Z)-tetracosapentaenoyl-CoA + 0.0001 (6Z,9Z,12Z,15Z,18Z,21Z)-tetracosahexaenoyl-CoA + 0.0001 (7Z)-octadecenoyl-CoA + 0.0001 (7Z)-tetradecenoyl-CoA + 0.0032 (7Z,10Z,13Z,16Z)-docosatetraenoyl-CoA + 0.0018 (7Z,10Z,13Z,16Z,19Z)-docosapentaenoyl-CoA + 0.0001 (8Z,11Z)-eicosadienoyl-CoA + 0.0001 (8Z,11Z,14Z,17Z)-eicosatetraenoyl-CoA + 0.0001 (9E)-octadecenoyl-CoA + 0.0001 (9E)-tetradecenoyl-CoA + 0.0001 (9Z,12Z,15Z,18Z)-tetracosatetraenoyl-CoA + 0.0001 (9Z,12Z,15Z,18Z,21Z)-tetracosapentaenoyl-CoA + 0.0001 10,13,16,19-docosatetraenoyl-CoA + 0.0001 10,13,16-docosatrienoyl-CoA + 0.0001 12,15,18,21-tetracosatetraenoyl-CoA + 0.0001 13,16,19-docosatrienoyl-CoA + 0.0001 5-tetradecenoyl-CoA + 0.0229 7-hexadecenoyl-CoA + 0.0001 9-eicosenoyl-CoA + 0.0001 9-heptadecenoyl-CoA + 0.0521 arachidonyl-CoA + 0.0217 cis-vaccenoyl-CoA + 0.0023 dihomo-gamma-linolenoyl-CoA + 0.0001 docosanoyl-CoA + 0.0001 eicosanoyl-CoA + 0.003 gamma-linolenoyl-CoA + 0.0001 heneicosanoyl-CoA + 0.0001 heptadecanoyl-CoA + 0.0001 hexacosanoyl-CoA + 0.0001 hexacosenoyl-CoA + 0.0001 lauroyl-CoA + 0.0119 linolenoyl-CoA + 0.281 linoleoyl-CoA + 0.0024 myristoyl-CoA + 0.0001 nonadecanoyl-CoA + 0.4226 oleoyl-CoA + 0.0001 palmitoleoyl-CoA + 0.12 palmitoyl-CoA + 0.0001 pentadecanoyl-CoA + 0.0384 stearoyl-CoA + 0.0001 tetracosanoyl-CoA + 0.0001 tricosanoyl-CoA + 0.0001 tridecanoyl-CoA → acyl-CoA-bile-PC pool  (cytosol)
   Evidence: PMID 3111757

22. cholesterol-ester pool formation and breakdown
   cholesterol-ester pool ⇌ 0.0004 cholesterol-ester-10,13,16,19-docosa + 0.0004 cholesterol-ester-10,13,16-docosa + 0.0004 cholesterol-ester-10-hepta + 0.0004 cholesterol-ester-11,14,17-eico + 0.0004 cholesterol-ester-11,14-eicosa + 0.0004 cholesterol-ester-11-docose + 0.0004 cholesterol-ester-11-eico + 0.0004 cholesterol-ester-12,15,18,21-tetracosa + 0.0004 cholesterol-ester-13,16,19-doco + 0.0004 cholesterol-ester-13,16-docosa + 0.0004 cholesterol-ester-13-docose + 0.0004 cholesterol-ester-13-eicose + 0.0004 cholesterol-ester-13-octade + 0.0004 cholesterol-ester-15-tetra + 0.0278 cholesterol-ester-4,7,10,13,16,19-doco + 0.0038 cholesterol-ester-4,7,10,13,16-docosa + 0.0116 cholesterol-ester-5,8,11,14,17-eico + 0.0004 cholesterol-ester-5,8,11-eico + 0.0004 cholesterol-ester-5-tetra + 0.0004 cholesterol-ester-6,9,12,15,18,21-tetra + 0.0004 cholesterol-ester-6,9,12,15,18-tetraco + 0.0025 cholesterol-ester-6,9,12,15-octa + 0.0004 cholesterol-ester-6,9-octa + 0.0059 cholesterol-ester-7,10,13,16,19-docosa + 0.0014 cholesterol-ester-7,10,13,16-docosa + 0.0004 cholesterol-ester-7-hexa + 0.0004 cholesterol-ester-7-octade + 0.0004 cholesterol-ester-7-tetrade + 0.0115 cholesterol-ester-8,11,14,17-eico + 0.0004 cholesterol-ester-8,11-eico + 0.0004 cholesterol-ester-9,12,15,18,21-tetra + 0.0004 cholesterol-ester-9,12,15,18-tetraco + 0.0004 cholesterol-ester-9-eicose + 0.0004 cholesterol-ester-9-heptade + 0.0004 cholesterol-ester-9-octa + 0.0004 cholesterol-ester-9-tetrade + 0.1083 cholesterol-ester-arach + 0.025 cholesterol-ester-cis-vac + 0.0215 cholesterol-ester-dihomo-gamma + 0.0004 cholesterol-ester-docosa + 0.0004 cholesterol-ester-eico + 0.0029 cholesterol-ester-gamma-lin + 0.0004 cholesterol-ester-heneico + 0.0004 cholesterol-ester-hepta + 0.0004 cholesterol-ester-hexacosa + 0.0004 cholesterol-ester-hexecose + 0.0004 cholesterol-ester-laur + 0.1915 cholesterol-ester-lin + 0.0084 cholesterol-ester-linolen + 0.0133 cholesterol-ester-myrist + 0.0004 cholesterol-ester-nanode + 0.1545 cholesterol-ester-ol + 0.222 cholesterol-ester-palm + 0.0219 cholesterol-ester-palmn + 0.0004 cholesterol-ester-penta + 0.1498 cholesterol-ester-stea + 0.0004 cholesterol-ester-tetraco + 0.0004 cholesterol-ester-trico + 0.0004 cholesterol-ester-tridec  (endoplasmic reticulum)

23. MAR00031
   0.19 1,2-diacylglycerol-LD-TAG pool + 0.0014 1-acyl-PE pool + 0.0024 1-radyl-2-acyl-sn-glycero-3-phosphocholine + 0.0006 2-lysolecithin pool + 0.005 cholesterol + 0.34 cholesterol-ester pool + 0.0008 O-1-alk-1-enyl-2-acyl-sn-glycero-3-phosphoethanolamine + 0.0092 PC-LD pool + 0.0034 PE-LD pool + 0.0016 PI pool + 0.0002 PS-LD pool + 0.0004 SM pool + 0.44 TAG-LD pool + 0.005 fatty acid pool → lipid droplet  (cytosol)
   Genes: PLIN3 or FITM1 or PLIN2 or PLIN1 or PLIN4 or BSCL2 or CIDEA or FITM2 Closed in the default model.

24. MAR00032
   lipid droplet → 0.19 1,2-diacylglycerol-LD-TAG pool + 0.0014 1-acyl-PE pool + 0.0024 1-radyl-2-acyl-sn-glycero-3-phosphocholine + 0.0006 2-lysolecithin pool + 0.005 cholesterol + 0.34 cholesterol-ester pool + 0.0008 O-1-alk-1-enyl-2-acyl-sn-glycero-3-phosphoethanolamine + 0.0092 PC-LD pool + 0.0034 PE-LD pool + 0.0016 PI pool + 0.0002 PS-LD pool + 0.0004 SM pool + 0.44 TAG-LD pool + 0.005 fatty acid pool  (cytosol)
   Genes: PRKACA or PRKACB or PRKACG or FABP4 or PPP1CA or PPP1CC or PPP1CB Closed in the default model.

25. Fatty acid pool formation and breakdown
   fatty acid pool ⇌ 0.0004 (10Z)-heptadecenoic acid + 0.0004 (11Z,14Z)-eicosadienoic acid + 0.0004 (11Z,14Z,17Z)-eicosatrienoic acid + 0.0004 (13Z)-eicosenoic acid + 0.0004 (13Z)-octadecenoic acid + 0.0004 (13Z,16Z)-docosadienoic acid + 0.0038 (4Z,7Z,10Z,13Z,16Z)-DPA + 0.0004 (6Z,9Z)-octadecadienoic acid + 0.0004 (6Z,9Z,12Z,15Z,18Z)-TPA + 0.0004 (6Z,9Z,12Z,15Z,18Z,21Z)-THA + 0.0004 (7Z)-octadecenoic acid + 0.0004 (7Z)-tetradecenoic acid + 0.0004 (9E)-tetradecenoic acid + 0.0004 (9Z,12Z,15Z,18Z)-TTA + 0.0004 (9Z,12Z,15Z,18Z,21Z)-TPA + 0.0004 10,13,16,19-docosatetraenoic acid + 0.0004 10,13,16-docosatriynoic acid + 0.0004 12,15,18,21-tetracosatetraenoic acid + 0.0004 13,16,19-docosatrienoic acid + 0.0004 7-palmitoleic acid + 0.0004 8,11-eicosadienoic acid + 0.0004 9-eicosenoic acid + 0.0004 9-heptadecylenic acid + 0.0014 adrenic acid + 0.1083 arachidonate + 0.0004 behenic acid + 0.0004 cerotic acid + 0.0004 cis-cetoleic acid + 0.0004 cis-erucic acid + 0.0004 cis-gondoic acid + 0.025 cis-vaccenic acid + 0.0278 DHA + 0.0215 dihomo-gamma-linolenate + 0.0059 DPA + 0.0004 eicosanoate + 0.0004 elaidate + 0.0116 EPA + 0.0029 gamma-linolenate + 0.0004 henicosanoic acid + 0.0004 lauric acid + 0.0004 lignocerate + 0.1915 linoleate + 0.0084 linolenate + 0.0004 margaric acid + 0.0004 mead acid + 0.0133 myristic acid + 0.0004 nervonic acid + 0.0004 nonadecylic acid + 0.1545 oleate + 0.0115 omega-3-arachidonic acid + 0.222 palmitate + 0.0219 palmitolate + 0.0004 pentadecylic acid + 0.0004 physeteric acid + 0.1498 stearate + 0.0025 stearidonic acid + 0.0004 tricosanoic acid + 0.0004 tridecylic acid + 0.0004 ximenic acid  (cytosol)

Genes: MGLL, ABHD12, ABHD6, LPL, PLIN3, FITM1, PLIN2, PLIN1, PLIN4, BSCL2, CIDEA, FITM2, PRKACA, PRKACB, PRKACG, FABP4, PPP1CA, PPP1CC, PPP1CB

Subsystem: Pool reactions